The Consensus Genome-Scale Metabolic Model of Yeast (hongzhonglu/digital_cell_course): Thiamine metabolism
Organism: Saccharomyces cerevisiae S288C
12 reactions and 6 genes.

1. thiamin diphosphatase (r_1032), EC 3.1.3.2
   2 H2O + TDP → H+ + 2 phosphate + thiamine  (extracellular)
   Genes: PHO3
   MetaNetX MNXR138860
   Note: MetaNetX ID curated (PR #220)

2. thiamin phosphatase (r_1033), EC 3.1.3.2
   H2O + TMP → phosphate + thiamine  (extracellular)
   Genes: PHO3
   KEGG R02135; MetaNetX MNXR104823

3. 4-amino-5-hydroxymethyl-2-methylpyrimidine synthetase (r_1603)
   5'-phosphoribosyl-5-aminoimidazole → 4-amino-5-hydroxymethyl-2-methylpyrimidine + glycolaldehyde + H+ + phosphate  (cytoplasm)
   Genes: THI5
   MetaNetX MNXR95632
   Note: model.S(601,2491) curated (PR #222)

4. hydroxymethylpyrimidine kinase (ATP) (r_0561), EC 2.7.1.49, 2.7.4.7
   4-amino-5-hydroxymethyl-2-methylpyrimidine + ATP → 4-amino-2-methyl-5-phosphomethylpyrimidine + ADP + H+  (cytoplasm)
   Genes: THI20 or THI21 or THI22
   KEGG R03471; MetaNetX MNXR100664

5. phosphomethylpyrimidine kinase (r_0903), EC 2.7.1.49, 2.7.4.7
   4-amino-2-methyl-5-phosphomethylpyrimidine + ATP → 4-amino-2-methyl-5-diphosphomethylpyrimidine + ADP  (cytoplasm)
   Genes: THI20 or THI21 or THI22
   Evidence: PMID 10383756
   KEGG R04509; MetaNetX MNXR103045

6. thiamine-phosphate diphosphorylase (r_1036), EC 2.5.1.3, 2.7.1.50
   4-amino-2-methyl-5-diphosphomethylpyrimidine + 4-methyl-5-(2-phosphonooxyethyl)thiazole + H+ → diphosphate + TMP  (cytoplasm)
   Genes: THI6
   KEGG R03223; MetaNetX MNXR104908

7. thiamine-phosphate kinase (r_2069)
   ATP + TMP → ADP + TDP  (cytoplasm)
   KEGG R00617; MetaNetX MNXR104907

8. thiamine phosphate synthase (r_4753), EC 2.5.1.3
   4-amino-2-methyl-5-diphosphomethylpyrimidine + 2 H+ + 2-(2-carboxy-4-methylthiazol-5-yl)ethyl phosphate ⇌ CO2 + diphosphate + TMP  (cytoplasm)
   Genes: THI6
   Rhea 47848; KEGG R10712; MetaNetX MNXR114031
   Note: New rxns from databases curation (PR #304)

9. thiaminase (r_2065)
   H2O + thiamine → 4-amino-5-hydroxymethyl-2-methylpyrimidine + 5-(2-hydroxyethyl)-4-methylthiazole + H+  (cytoplasm)
   KEGG R02133; MetaNetX MNXR104901

10. hydroxyethylthiazole kinase (r_0556), EC 2.5.1.3, 2.7.1.50
   5-(2-hydroxyethyl)-4-methylthiazole + ATP → 4-methyl-5-(2-phosphonooxyethyl)thiazole + ADP + H+  (cytoplasm)
   Genes: THI6
   KEGG R04448; MetaNetX MNXR100611

11. thiazole phosphate synthesis (ribose 5-phosphate) (r_2070)
   H+ + L-cysteine + L-glycine + O-acetyl-L-homoserine + ribose-5-phosphate → 4-methyl-5-(2-phosphonooxyethyl)thiazole + acetate + ammonium + CO2 + gamma-aminobutyrate + 3 H2O + pyruvate  (cytoplasm)
   MetaNetX MNXR104860

12. thiazole phosphate synthesis (xylulose 5-phosphate) (r_2071)
   D-xylulose 5-phosphate + H+ + L-cysteine + L-glycine + O-acetyl-L-homoserine → 4-methyl-5-(2-phosphonooxyethyl)thiazole + acetate + ammonium + CO2 + gamma-aminobutyrate + 3 H2O + pyruvate  (cytoplasm)
   MetaNetX MNXR104859